Path2Models BMID000000140728: Lysine biosynthesis
Organism: Shewanella sp. (strain W3-18-1)
16 reactions and 29 genes.
The model assigns no subsystems; reactions are grouped by the KEGG pathway of their KEGG reaction, so a group may be only a fragment of its pathway. Arrows are two-way because the pipeline did not curate directions.

reaction | equation | compartment | EC | gene rule | PMID
MNXR861_i: ATP:L-aspartate 4-phosphotransferase | ATP + L-aspartate(1-) ⇌ 4-phosphonato-L-aspartic acid(2-) + ADP | intracellular | 2.7.2.4 | Sputw3181_1268 or Sputw3181_1277 or Sputw3181_3491 or Sputw3181_3553 or MetaCyc_GCOY_1299_MONOMER or MetaCyc_GCOY_1316_MONOMER or MetaCyc_GCOY_3596_MONOMER or MetaCyc_GCOY_3658_MONOMER | -
MNXR832_i: L-Aspartate-4-semialdehyde:NADP+ oxidoreductase (phosphorylating) | H(+) + 4-phosphonato-L-aspartic acid(2-) + NADPH ⇌ L-aspartate 4-semialdehyde + NADP(+) + phosphate | intracellular | 1.2.1.11 | Sputw3181_1565 or MetaCyc_GCOY_1622_MONOMER | -
MNXR3044_i: L-Homoserine:NAD+ oxidoreductase | H(+) + NADH(2-) + L-aspartate 4-semialdehyde ⇌ L-homoserine zwitterion + NAD(+) | intracellular | 1.1.1.3 | Sputw3181_1277 or Sputw3181_3553 | -
MNXR3045_i: L-homoserine:NADP+ oxidoreductase | H(+) + L-aspartate 4-semialdehyde + NADPH ⇌ L-homoserine zwitterion + NADP(+) | intracellular | 1.1.1.3 | Sputw3181_1277 or Sputw3181_3553 or MetaCyc_GCOY_3658_MONOMER | -
MNXR1556_i: 2,3,4,5-Tetrahydrodipicolinate:NADP+ oxidoreductase | H(+) + NADPH + (S)-2,3-dihydrodipicolinate ⇌ (S)-2,3,4,5-tetrahydrodipicolinate(2-) + NADP(+) | intracellular | 1.3.1.26 | Sputw3181_1001 | -
MNXR15595_i: 2,3,4,5-Tetrahydrodipicolinate:NAD+ oxidoreductase | H(+) + NADH(2-) + (S)-2,3-dihydrodipicolinate ⇌ (S)-2,3,4,5-tetrahydrodipicolinate(2-) + NAD(+) | intracellular | 1.3.1.26 | Sputw3181_1001 | -
MNXR5036_i: Succinyl-CoA:2,3,4,5-tetrahydropyridine-2,6-dicarboxylate N-succinyltransferase | H2O + (S)-2,3,4,5-tetrahydrodipicolinate(2-) + succinyl-CoA(5-) ⇌ CoA + L-2-succinylamino-6-oxoheptanedioate(3-) | intracellular | 2.3.1.117 | Sputw3181_2758 | -
MNXR32377_i: N-Succinyl-L-2,6-diaminoheptanedioate:2-oxoglutarate amino-transferase | L-2-succinylamino-6-oxoheptanedioate(3-) + L-glutamate ⇌ N-(3-carboxylatopropionyl)-LL-2,6-diaminopimelate(2-) + 2-oxoglutarate | intracellular | 2.6.1.17 | Sputw3181_3529 or MetaCyc_GCOY_3634_MONOMER | -
MNXR4792_i: N-Succinyl-LL-2,6-diaminoheptanedioate amidohydrolase | succinate(2-) + (2S,6S)-2,6-diaminopimelic acid dizwitterion ⇌ N-(3-carboxylatopropionyl)-LL-2,6-diaminopimelate(2-) + H2O | intracellular | 3.5.1.18 | Sputw3181_1888 or MetaCyc_GCOY_1951_MONOMER | -
MNXR15641_i: R04336 | H(+) + H2O + (S)-2,3,4,5-tetrahydrodipicolinate(2-) ⇌ (S)-2-amino-6-oxopimelate | intracellular | 3.5.99.- | - | -
MNXR61396_i: L-aspartate-4-semialdehyde hydro-lyase [adding pyruvate and cyclizing; (2S,4S)-4-hydroxy-2,3,4,5-tetrahydrodipicolinate-forming] | pyruvate + L-aspartate 4-semialdehyde ⇌ H(+) + H2O + (4S)-4-hydroxy-2,3,4,5-tetrahydro-(2S)-dipicolinate | intracellular | 4.3.3.-, 4.3.3.7 | Sputw3181_2323 or MetaCyc_GCOY_2401_MONOMER | -
MNXR5251_i: UDP-N-acetylmuramoyl-L-alanyl-D-glutamyl-meso-2,6-diaminoheptanedioate:D-alanyl-D-alanine ligase(ADP-forming) | H(+) + UDP-N-acetylmuramoyl-L-alanyl-D-glutamyl-6-carboxy-L-lysyl-D-alanyl-D-alanine + ADP + phosphate ⇌ UDP-N-acetylmuramoyl-L-alanyl-D-gamma-glutamyl-meso-2,6-diaminoheptanedioate(4-) + ATP + D-alanyl-D-alanine | intracellular | 6.3.2.10, 6.3.2.15 | Sputw3181_0386 or MetaCyc_GCOY_397_MONOMER | -
MNXR5186_i: UDP-N-acetylmuramoyl-L-alanyl-D-glutamate:(L)-meso-2,6-diaminoheptanedioate gamma-ligase (ADP-forming) | H(+) + UDP-N-acetylmuramoyl-L-alanyl-D-gamma-glutamyl-meso-2,6-diaminoheptanedioate(4-) + ADP + phosphate ⇌ ATP + meso-2,6-diaminopimelic acid dizwitterion + UDP-N-acetylmuramoyl-L-alanyl-D-glutamate(4-) | intracellular | 6.3.2.13 | Sputw3181_0385 or MetaCyc_GCOY_396_MONOMER | -
MNXR1432_i: LL-2,6-Diaminoheptanedioate 2-epimerase | (2S,6S)-2,6-diaminopimelic acid dizwitterion ⇌ meso-2,6-diaminopimelic acid dizwitterion | intracellular | 5.1.1.7 | Sputw3181_3721 or MetaCyc_GCOY_3832_MONOMER | -
MNXR1430_i: meso-2,6-diaminoheptanedioate carboxy-lyase (L-lysine-forming) | H(+) + meso-2,6-diaminopimelic acid dizwitterion ⇌ CO(2) + L-lysinium(1+) | intracellular | 4.1.1.20 | Sputw3181_3631 or Sputw3181_3722 or MetaCyc_GCOY_3833_MONOMER or MetaCyc_GCOY_3735_MONOMER | -
MNXR3441_i: 2-Hydroxybutane-1,2,4-tricarboxylate hydro-lyase | H2O + but-1-ene-1,2,4-tricarboxylate ⇌ (2R)-homocitrate | intracellular | 4.2.1.114, 4.2.1.36, 4.2.1.79 | Sputw3181_3786 | -

Genes: Sputw3181_1268, Sputw3181_1277, Sputw3181_3491, Sputw3181_3553, MetaCyc_GCOY_1299_MONOMER, MetaCyc_GCOY_1316_MONOMER, MetaCyc_GCOY_3596_MONOMER, MetaCyc_GCOY_3658_MONOMER, Sputw3181_1565, MetaCyc_GCOY_1622_MONOMER, Sputw3181_0386, MetaCyc_GCOY_397_MONOMER, Sputw3181_2323, MetaCyc_GCOY_2401_MONOMER, Sputw3181_1001, Sputw3181_2758, Sputw3181_3529, MetaCyc_GCOY_3634_MONOMER, Sputw3181_1888, MetaCyc_GCOY_1951_MONOMER, Sputw3181_3721, MetaCyc_GCOY_3832_MONOMER, Sputw3181_3631, Sputw3181_3722, MetaCyc_GCOY_3833_MONOMER, MetaCyc_GCOY_3735_MONOMER, Sputw3181_0385, MetaCyc_GCOY_396_MONOMER, Sputw3181_3786